One subsystem of blankName (saracardoso/Metabolic_Models), a genome-scale metabolic model of Homo sapiens: 61 reactions and 39 genes.

reaction | equation | compartment | EC | gene rule | PMID
MAR01305 | arachidonate + 2 O2 => prostaglandin G2 | endoplasmic reticulum | 1.14.99.1 | PTGS2 or PTGS1 | 4521806, 4776443
MAR01307 | 2 H+ + prostaglandin G2 => H2O + prostaglandin H2 | endoplasmic reticulum | 1.14.99.1 | PTGS2 or PTGS1 | 4514999
MAR01308 | prostaglandin H2 => prostaglandin I2 | endoplasmic reticulum | 5.3.99.4 | PTGIS | 15115769 Closed in the default model.
MAR01313 | prostaglandin H2 => thromboxane A2 | endoplasmic reticulum | 5.3.99.5 | TBXAS1 | 7925341, 11465543
MAR01315 | H2O + thromboxane A2 <=> thromboxane B2 | endoplasmic reticulum | - | - | -
MAR01310 | 6-oxo-prostaglandin F1alpha => H2O + prostaglandin I2 | endoplasmic reticulum | - | - | 10534257 Closed in the default model.
NAD Dependent 11-Hydroxythromboxane B2 Dehydrogenase | 11-dehydro-thromboxane B2 + H+ + NADH <=> NAD+ + thromboxane B2 | cytosol | - | - | -
MAR01319 | 6-oxo-prostaglandin E1 + H+ + NADH <=> 6-oxo-prostaglandin F1alpha + NAD+ | cytosol | - | - | -
MAR01318 | 6-oxo-prostaglandin F1alpha => H2O + prostaglandin I2 | cytosol | - | - | - Closed in the default model.
MAR01320 | 6-oxo-prostaglandin F1alpha + 2 H+ + 2 NADH <=> H2O + 2 NAD+ + prostaglandin F1alpha | cytosol | - | - | -
MAR01321 | H2O + prostaglandin A2 => prostaglandin E2 | cytosol | 4.2.1.- | RPP14 or SCARF2 | 10200320, 234423 Closed in the default model.
MAR01324 | H2O + prostaglandin B2 <=> prostaglandin E2 | cytosol | - | - | 11447235
MAR01341 | H2O + prostaglandin-PGE2-glyceryl ester <=> glycerol + H+ + prostaglandin E2 | cytosol | 3.1.-.- | - | 11447235
MAR01342 | H2O + prostaglandin-PGE2-1-glyceryl ester <=> glycerol + H+ + prostaglandin E2 | cytosol | 3.1.-.- | - | 11447235
MAR01343 | H2O + prostaglandin-PGE2-3-glyceryl ester <=> glycerol + H+ + prostaglandin E2 | cytosol | 3.1.-.- | - | 11447235
MAR01347 | 2-arachidonoylglycerol + H2O <=> arachidonate + glycerol + H+ | cytosol | 3.5.1.99 | FAAH | 12023533, 11585048
MAR01346 | arachidonate + ethanolamine => anandamide + H2O | cytosol | 3.5.1.99 | FAAH | 11585048, 12023533, 12060782, 11585048
MAR01364 | arachidonate + O2- => 12-peroxy-(5Z,8Z,10E,14Z)-eicosatetraenoate + H+ | cytosol | - | - | 2123555 Closed in the default model.
MAR01365 | 12-peroxy-(5Z,8Z,10E,14Z)-eicosatetraenoate + ascorbate + O2 => 11,15-cyclo-12,14-cycloperoxy-8-hydroperoxy-(5Z,9E)-eicosadienoate + monodehydroascorbate | cytosol | - | - | 2123555
MAR01366 | 11,15-cyclo-12,14-cycloperoxy-8-hydroperoxy-(5Z,9E)-eicosadienoate + 4 H+ <=> 11,15-cyclo-8,12,14-trihydroxy-(5Z,9E)-eicosadienoic acid + H2O | cytosol | - | - | 2123555
MAR01322 | prostaglandin A2 => prostaglandin C2 | cytosol | 5.3.-.- | - | 234423 Closed in the default model.
MAR01323 | prostaglandin B2 => prostaglandin C2 | cytosol | 5.3.3.9 | - | 234423 Closed in the default model.
MAR01328 | 15-keto-prostaglandin F2alpha + H+ + NADH <=> NAD+ + prostaglandin F2alpha | cytosol | - | - | -
MAR01325 | NAD+ + prostaglandin F2alpha => H+ + NADH + prostaglandin H2 | cytosol | 1.1.1.188 | AKR1C3 | -
MAR01312 | prostaglandin H2 => prostaglandin E2 | cytosol | 5.3.99.3 | PTGES3 or PTGES2 or PTGES | 10922363
MAR01330 | prostaglandin H2 => prostaglandin D2 | cytosol | 5.3.99.2 | PTGDS or HPGDS | - Closed in the default model.
MAR01329 | H+ + NADPH + prostaglandin D2 <=> NADP+ + prostaglandin F2alpha | cytosol | 1.1.1.188 | AKR1C3 | -
MAR01326 | NADP+ + prostaglandin F2alpha => H+ + NADPH + prostaglandin H2 | cytosol | 1.1.1.188 | AKR1C3 | 12543809, 7948008
MAR01339 | 12(S)-HHT + H+ + malonic-dialdehyde <=> prostaglandin H2 | cytosol | 5.3.99.5 | TBXAS1 | 6812567, 6440597, 11097184, 6440597
MAR01327 | NADP+ + prostaglandin F2alpha => H+ + NADPH + prostaglandin E2 | cytosol | 1.1.1.184, 1.1.1.189 | DHRS4 or CBR1 or CBR3 or AKR1C3 | -
MAR01336 | 15-dehydro-prostaglandin D2 + H+ + NADPH <=> NADP+ + prostaglandin D2 | cytosol | - | - | -
MAR01338 | 15-deoxy-delta-12,14-PGD2 + H2O <=> prostaglandin D2 | cytosol | - | - | -
MAR01383 | 9-deoxy-delta12-PGD2 + H2O <=> 2 H+ + prostaglandin D2 | cytosol | - | - | 9755286
MAR01333 | H2O + prostaglandin J2 <=> prostaglandin D2 | endoplasmic reticulum | - | - | 9755286, 10200320, 10200320, 11786541, 8521498, 8521498, 11786541
MAR01334 | 15-deoxy-PGD2 + H2O => prostaglandin D2 | cytosol | - | - | 8521498, 11786541 Closed in the default model.
MAR01335 | delta-12-prostaglandin J2 + H2O => prostaglandin D2 | endoplasmic reticulum | - | - | 9755286 Closed in the default model.
MAR01337 | 13,14-dihydro-15-keto-PGD2 <=> 15-dehydro-prostaglandin D2 + 2 H+ | cytosol | - | - | -
MAR01344 | 15-oxo-prostaglandin E2-glyceryl ester + H+ + NADPH <=> NADP+ + prostaglandin-PGE2-glyceryl ester | cytosol | 1.1.1.141 | HPGD | -
MAR01345 | H2O + prostaglandin-PGB2-glyceryl ester <=> prostaglandin-PGE2-glyceryl ester | cytosol | - | - | 11447235
MAR01350 | 2-arachidonoylglycerol + O2 => 12-hydroperoxyeicosatetraenoate-glyceryl-ester | cytosol | 1.14.99.1 | PTGS2 or PTGS1 | 12244105
MAR01370 | GSH + prostaglandin A2 <=> S-(PGA2)-glutathione | cytosol | 2.5.1.18 | MGST1 or GSTO2 or GSTP1 or MGST2 or GSTT2 or GSTZ1 or GSTT2B or GSTM1 or GSTM5 or GSTM3 or MGST3 or PTGES or GSTO1 or HPGDS or GSTM4 or GSTA4 or GSTA3 or GSTA5 or GSTK1 or GSTM2 or GSTA1 or GSTA2 | 9755286
MAR01374 | 15-deoxy-delta-12,14-PGJ2 + H2O <=> delta-12-prostaglandin J2 | cytosol | - | - | -
MAR01373 | delta-12-prostaglandin J2 <=> prostaglandin J2 | cytosol | - | - | -
MAR01332 | H2O + prostaglandin J2 => prostaglandin D2 | cytosol | - | - | 9755286, 10200320, 10200320, 11786541, 8521498, 8521498, 11786541 Closed in the default model.
MAR01367 | GSH + prostaglandin J2 <=> S-(PGJ2)-glutathione | cytosol | 1.1.1.188, 2.5.1.18 | MGST1 or GSTO2 or GSTP1 or MGST2 or GSTT2 or GSTZ1 or GSTT2B or GSTM1 or GSTM5 or GSTM3 or MGST3 or PTGES or GSTO1 or HPGDS or GSTM4 or GSTA4 or GSTA3 or GSTA5 or AKR1C3 or GSTK1 or GSTM2 or GSTA1 or GSTA2 | 9755286, 9755286
MAR01379 | delta-12-prostaglandin J2 + GSH <=> S-(9-deoxy-delta9,12-PGD2)-glutathione | cytosol | 2.5.1.18 | MGST1 or GSTO2 or GSTP1 or MGST2 or GSTT2 or GSTZ1 or GSTT2B or GSTM1 or GSTM5 or GSTM3 or MGST3 or PTGES or GSTO1 or HPGDS or GSTM4 or GSTA4 or GSTA3 or GSTA5 or GSTK1 or GSTM2 or GSTA1 or GSTA2 | 9755286
MAR01382 | H+ + NADPH + S-(9-deoxy-delta9,12-PGD2)-glutathione <=> NADP+ + S-(11-OH-9-deoxy-delta9,12-PGD2)-glutathione | cytosol | 1.1.1.188 | AKR1C3 | 9755286
MAR01375 | 15-deoxy-prostaglandin J2 + H2O => prostaglandin J2 | cytosol | - | - | 10200320, 8521498, 11786541 Closed in the default model.
MAR01376 | 15-deoxy-prostaglandin J2 + H2O => delta-12-prostaglandin J2 | cytosol | - | - | 11786541, 8521498, 11786541, 8521498 Closed in the default model.
MAR01384 | 9-deoxy-delta12-PGD2 + GSH <=> S-(9-deoxy-delta12-PGD2)-glutathione | cytosol | 2.5.1.18 | MGST1 or GSTO2 or GSTP1 or MGST2 or GSTT2 or GSTZ1 or GSTT2B or GSTM1 or GSTM5 or GSTM3 or MGST3 or PTGES or GSTO1 or HPGDS or GSTM4 or GSTA4 or GSTA3 or GSTA5 or GSTK1 or GSTM2 or GSTA1 or GSTA2 | 9755286
MAR01387 | H+ + NADPH + S-(9-deoxy-delta12-PGD2)-glutathione <=> NADP+ + S-(11-hydroxy-9-deoxy-delta12-PGD2)-glutathione | cytosol | 1.1.1.188 | AKR1C3 | 9755286
MAR01388 | dihomo-gamma-linolenate + O2 => 15-HpETrE | cytosol | 1.13.11.33 | ALOX15 or ALOX15B | - Closed in the default model.
MAR01389 | 15(S)-HETrE + H2O => 15-HpETrE + 2 H+ | cytosol | - | - | 10617998, 1329675 Closed in the default model.
MAR01390 | dihomo-gamma-linolenate + 2 O2 => prostaglandin G1 | cytosol | 1.14.99.1 | PTGS2 or PTGS1 | 9115911, 9732298
MAR01391 | dihomo-gamma-linolenate + 2 O2 => prostaglandin G1 | endoplasmic reticulum | 1.14.99.1 | PTGS2 or PTGS1 | 9115911, 9732298
MAR01393 | 2 H+ + prostaglandin G1 <=> H2O + prostaglandin H1 | endoplasmic reticulum | 1.14.99.1 | PTGS2 or PTGS1 | -
MAR01395 | H2O + prostaglandin A1 => prostaglandin E1 | cytosol | 4.2.1.- | RPP14 or SCARF2 | 234423 Closed in the default model.
MAR01394 | prostaglandin E1 <=> prostaglandin H1 | cytosol | 5.3.99.3 | PTGES3 or PTGES2 or PTGES | 9732298, 9115911
MAR01398 | GSH + prostaglandin A1 <=> S-(PGA1)-glutathione | cytosol | 2.5.1.18 | MGST1 or GSTO2 or GSTP1 or MGST2 or GSTT2 or GSTZ1 or GSTT2B or GSTM1 or GSTM5 or GSTM3 or MGST3 or PTGES or GSTO1 or HPGDS or GSTM4 or GSTA4 or GSTA3 or GSTA5 or GSTK1 or GSTM2 or GSTA1 or GSTA2 | 9755286
MAR01401 | prostaglandin A1 => prostaglandin C1 | cytosol | 5.3.3.9 | - | 234423 Closed in the default model.
MAR01402 | prostaglandin B1 => prostaglandin C1 | cytosol | 5.3.3.9 | - | 234423 Closed in the default model.

Genes: PTGS2, PTGS1, PTGIS, PTGES3, PTGES2, PTGES, TBXAS1, RPP14, SCARF2, AKR1C3, DHRS4, CBR1, CBR3, PTGDS, HPGDS, HPGD, FAAH, MGST1, GSTO2, GSTP1, MGST2, GSTT2, GSTZ1, GSTT2B, GSTM1, GSTM5, GSTM3, MGST3, GSTO1, GSTM4, GSTA4, GSTA3, GSTA5, GSTK1, GSTM2, GSTA1, GSTA2, ALOX15, ALOX15B

Subsystem: Prostaglandin biosynthesis